Microbial metabolism in diverse environments - Cucurbita maxima (winter squash) (part 1 of 2)
KEGG pathway cmax01120
Organism: Cucurbita maxima (winter squash) (Eukaryotes > Plants > Eudicots > Cucumber family)
The steps and any description are KEGG's general ones. This genome's genes are matched to them by orthology.
Class: Pathway map

## Reductive pentose phosphate cycle (Calvin cycle) (module M00165, complete in this genome)
1) CO2 + D-Ribulose 1,5-bisphosphate <=> 3-Phospho-D-glycerate. D-Ribulose 1,5-bisphosphate + CO2 + H2O <=> 2 3-Phospho-D-glycerate (R00024, EC 4.1.1.39). Catalysed by ribulose-bisphosphate carboxylase large chain: 111494870, rbcL (35587990); ribulose-bisphosphate carboxylase small chain: 111467689, 111484459.
2) 3-Phospho-D-glycerate <=> 3-Phospho-D-glyceroyl phosphate. ATP + 3-Phospho-D-glycerate <=> ADP + 3-Phospho-D-glyceroyl phosphate (R01512, EC 2.7.2.3). Catalysed by phosphoglycerate kinase: 111468404, 111481591, 111483926, 111486363, 111499738.
3) 3-Phospho-D-glyceroyl phosphate <=> D-Glyceraldehyde 3-phosphate. D-Glyceraldehyde 3-phosphate + Orthophosphate + NAD+ <=> 3-Phospho-D-glyceroyl phosphate + NADH + H+ (R01061, EC 1.2.1.12). Catalysed by glyceraldehyde 3-phosphate dehydrogenase (phosphorylating): 111468393, 111483781, 111486398, 111487500, 111488909, 111489983, 111489984, 111495144, 111499748. Alternatively: D-Glyceraldehyde 3-phosphate + Orthophosphate + NADP+ <=> 3-Phospho-D-glyceroyl phosphate + NADPH + H+ (R01063, EC 1.2.1.13). Catalysed by glyceraldehyde-3-phosphate dehydrogenase (NADP+) (phosphorylating): 111474421, 111480365, 111481957, 111486674.
4) D-Glyceraldehyde 3-phosphate <=> Glycerone phosphate (R01015, EC 5.3.1.1). Catalysed by triosephosphate isomerase (TIM): 111484521, 111484585, 111499917, 111499918, 111500005.
5) D-Glyceraldehyde 3-phosphate + Glycerone phosphate <=> D-Fructose 1,6-bisphosphate. D-Fructose 1,6-bisphosphate <=> Glycerone phosphate + D-Glyceraldehyde 3-phosphate (R01068, EC 4.1.2.13). Catalysed by fructose-bisphosphate aldolase, class I: 111471215, 111476554, 111477896, 111480614, 111481682, 111484005, 111487011, 111489240, 111498313, 111499668.
6) D-Fructose 1,6-bisphosphate <=> D-Fructose 6-phosphate. D-Fructose 1,6-bisphosphate + H2O <=> D-Fructose 6-phosphate + Orthophosphate (R00762, EC 3.1.3.11). Catalysed by fructose-1,6-bisphosphatase I: 111465886, 111465887, 111470587, 111473878, 111478254, 111480624.
7) D-Fructose 6-phosphate + D-Glyceraldehyde 3-phosphate <=> D-Erythrose 4-phosphate + D-Xylulose 5-phosphate (R01067, EC 2.2.1.1). Catalysed by transketolase: 111472718, 111479665, 111498984.
8) D-Erythrose 4-phosphate + Glycerone phosphate <=> Sedoheptulose 1,7-bisphosphate. Sedoheptulose 1,7-bisphosphate <=> Glycerone phosphate + D-Erythrose 4-phosphate (R01829, EC 4.1.2.13). Catalysed by fructose-bisphosphate aldolase, class I: 111471215, 111476554, 111477896, 111480614, 111481682, 111484005, 111487011, 111489240, 111498313, 111499668.
9) From the product of step 7: D-Erythrose 4-phosphate + D-Fructose 6-phosphate <=> Sedoheptulose 7-phosphate + D-Glyceraldehyde 3-phosphate. Sedoheptulose 7-phosphate + D-Glyceraldehyde 3-phosphate <=> D-Erythrose 4-phosphate + D-Fructose 6-phosphate (R08575, EC 2.2.1.2). Catalysed by transaldolase: 111470689, 111480133, 111491082.
10) From the product of step 8: Sedoheptulose 1,7-bisphosphate <=> Sedoheptulose 7-phosphate. Sedoheptulose 1,7-bisphosphate + H2O <=> Sedoheptulose 7-phosphate + Orthophosphate (R01845, EC 3.1.3.37). Catalysed by sedoheptulose-bisphosphatase: 111485870, 111491310.
11) Sedoheptulose 7-phosphate + D-Glyceraldehyde 3-phosphate <=> D-Ribose 5-phosphate + D-Xylulose 5-phosphate (R01641, EC 2.2.1.1). Catalysed by transketolase: 111472718, 111479665, 111498984.
12) D-Ribose 5-phosphate <=> D-Ribulose 5-phosphate (R01056, EC 5.3.1.6). Catalysed by ribose 5-phosphate isomerase A: 111465624, 111482812, 111487388, 111489500, 111490455, 111493733.
13) From the product of step 11: D-Xylulose 5-phosphate <=> D-Ribulose 5-phosphate. D-Ribulose 5-phosphate <=> D-Xylulose 5-phosphate (R01529, EC 5.1.3.1). Catalysed by ribulose-phosphate 3-epimerase: 111487815, 111488913, 111493142, 111495357.
14) D-Ribulose 5-phosphate <=> D-Ribulose 1,5-bisphosphate. ATP + D-Ribulose 5-phosphate <=> ADP + D-Ribulose 1,5-bisphosphate (R01523, EC 2.7.1.19). Catalysed by phosphoribulokinase: 111465210, 111466846, 111490884.

## Pentose phosphate pathway (Pentose phosphate cycle) (module M00004, complete in this genome)
1) beta-D-Glucose 6-phosphate <=> D-Glucono-1,5-lactone 6-phosphate. beta-D-Glucose 6-phosphate + NADP+ <=> D-Glucono-1,5-lactone 6-phosphate + NADPH + H+ (R02736, EC 1.1.1.363, 1.1.1.49). Catalysed by glucose-6-phosphate 1-dehydrogenase: 111467176, 111467193, 111486655, 111493753. Alternatively: beta-D-Glucose 6-phosphate + NAD+ <=> D-Glucono-1,5-lactone 6-phosphate + NADH + H+ (R10907, EC 1.1.1.363). Catalysed by glucose-6-phosphate 1-dehydrogenase: 111467176, 111467193, 111486655, 111493753.
2) D-Glucono-1,5-lactone 6-phosphate <=> 6-Phospho-D-gluconate. D-Glucono-1,5-lactone 6-phosphate + H2O <=> 6-Phospho-D-gluconate (R02035, EC 3.1.1.31). Catalysed by 6-phosphogluconolactonase: 111467333, 111472968, 111472969, 111478437, 111483055, 111491070.
3) 6-Phospho-D-gluconate <=> D-Ribulose 5-phosphate. 6-Phospho-D-gluconate + NADP+ <=> D-Ribulose 5-phosphate + CO2 + NADPH + H+ (R01528, EC 1.1.1.44). Catalysed by 6-phosphogluconate dehydrogenase: 111479805, 111483411, 111486926, 111489218, 111493227. Alternatively: 6-Phospho-D-gluconate + NAD+ <=> D-Ribulose 5-phosphate + CO2 + NADH + H+ (R10221, EC 1.1.1.343). Catalysed by 6-phosphogluconate dehydrogenase: 111479805, 111483411, 111486926, 111489218, 111493227.
4) D-Ribulose 5-phosphate <=> D-Xylulose 5-phosphate. Reaction R01529 (111487815, 111488913, 111493142, 111495357), as in step 13 of module M00165.
5) From the product of step 3: D-Ribulose 5-phosphate <=> D-Ribose 5-phosphate. Reaction R01056 (111465624, 111482812, 111487388, 111489500, 111490455, 111493733), as in step 12 of module M00165.
6) D-Ribose 5-phosphate + D-Xylulose 5-phosphate <=> Sedoheptulose 7-phosphate + D-Glyceraldehyde 3-phosphate. Reaction R01641 (111472718, 111479665, 111498984), as in step 11 of module M00165.
7) Sedoheptulose 7-phosphate + D-Glyceraldehyde 3-phosphate <=> D-Erythrose 4-phosphate + D-Fructose 6-phosphate. Reaction R08575 (111470689, 111480133, 111491082), as in step 9 of module M00165.
8) D-Erythrose 4-phosphate + D-Xylulose 5-phosphate <=> D-Fructose 6-phosphate + D-Glyceraldehyde 3-phosphate. Reaction R01067 (111472718, 111479665, 111498984), as in step 7 of module M00165.
9) D-Fructose 6-phosphate <=> alpha-D-Glucose 6-phosphate. alpha-D-Glucose 6-phosphate <=> D-Fructose 6-phosphate (R13199, EC 5.3.1.9). Catalysed by glucose-6-phosphate isomerase: 111491918, 111495954, 111496419.
10) alpha-D-Glucose 6-phosphate <=> beta-D-Glucose 6-phosphate (R02739, EC 5.1.3.15, 5.3.1.9). Catalysed by glucose-6-phosphate 1-epimerase: 111468584, 111473344, 111473998, 111480078, 111480930, 111483425, 111492525, 111498730; glucose-6-phosphate isomerase: 111491918, 111495954, 111496419.

## C4-dicarboxylic acid cycle, NAD - malic enzyme type (module M00171, complete in this genome)
1) Phosphoenolpyruvate <=> Oxaloacetate. Orthophosphate + Oxaloacetate <=> H2O + Phosphoenolpyruvate + CO2 (R00345, EC 4.1.1.31). Catalysed by phosphoenolpyruvate carboxylase: 111468110, 111468898, 111476821, 111480367, 111485935.
2) Oxaloacetate <=> L-Aspartate. L-Aspartate + 2-Oxoglutarate <=> Oxaloacetate + L-Glutamate (R00355, EC 2.6.1.1). Catalysed by aspartate aminotransferase, cytoplasmic: 111476984, 111480790; aspartate aminotransferase, mitochondrial: 111468196, 111478240, 111486028.
3) L-Aspartate <=> Oxaloacetate. Reaction R00355 (111476984, 111480790, 111468196, 111478240, 111486028), as in step 2 of module M00171.
4) Oxaloacetate <=> (S)-Malate. (S)-Malate + NAD+ <=> Oxaloacetate + NADH + H+ (R00342, EC 1.1.1.37). Catalysed by malate dehydrogenase: 111479208, 111494766, 111498914; malate dehydrogenase: 111471234, 111477593, 111480781, 111482765, 111484814, 111496925.
5) (S)-Malate <=> Pyruvate. (S)-Malate + NAD+ <=> Pyruvate + CO2 + NADH + H+ (R00214, EC 1.1.1.39). Catalysed by malate dehydrogenase (decarboxylating): 111473484, 111479676, 111494177.
6) Pyruvate <=> L-Alanine. L-Alanine + 2-Oxoglutarate <=> Pyruvate + L-Glutamate (R00258, EC 2.6.1.2). Catalysed by alanine transaminase: 111479915, 111488620, 111494419; glutamate--glyoxylate aminotransferase: 111466383, 111483054, 111483066, 111491846.
7) L-Alanine <=> Pyruvate. Reaction R00258 (111479915, 111488620, 111494419, 111466383, 111483054, 111483066, 111491846), as in step 6 of module M00171.
8) Pyruvate <=> Phosphoenolpyruvate. ATP + Pyruvate + Orthophosphate <=> AMP + Phosphoenolpyruvate + Diphosphate (R00206, EC 2.7.9.1). Catalysed by pyruvate, orthophosphate dikinase: 111479137.

## C4-dicarboxylic acid cycle, NADP - malic enzyme type (module M00172, complete in this genome)
1) Phosphoenolpyruvate <=> Oxaloacetate. Reaction R00345 (111468110, 111468898, 111476821, 111480367, 111485935), as in step 1 of module M00171.
2) Oxaloacetate <=> (S)-Malate. (S)-Malate + NADP+ <=> Oxaloacetate + NADPH + H+ (R00343, EC 1.1.1.82). Catalysed by malate dehydrogenase (NADP+): 111467500.
3) (S)-Malate <=> Pyruvate + CO2. (S)-Malate + NADP+ <=> Pyruvate + CO2 + NADPH + H+ (R00216, EC 1.1.1.40). Catalysed by malate dehydrogenase (oxaloacetate-decarboxylating)(NADP+): 111479032, 111485147, 111488596, 111491774, 111492684, 111496169, 111499410.
4) Pyruvate <=> Phosphoenolpyruvate. Reaction R00206 (111479137), as in step 8 of module M00171.

## Assimilatory nitrate reduction, nitrate => ammonia (module M00531, complete in this genome)
1) Nitrate <=> Nitrite. Nitrite + NAD+ + H2O <=> Nitrate + NADH + H+ (R00794, EC 1.7.1.1, 1.7.1.2). Catalysed by nitrate reductase (NAD(P)H): 111476969, 111487583, 111489182, 111489275, 111489277. Alternatively: Nitrite + NADP+ + H2O <=> Nitrate + NADPH + H+ (R00796, EC 1.7.1.2, 1.7.1.3). Catalysed by nitrate reductase (NAD(P)H): 111476969, 111487583, 111489182, 111489275, 111489277.
2) Nitrite <=> Ammonia. Ammonia + 2 H2O + 6 Oxidized ferredoxin <=> Nitrite + 6 Reduced ferredoxin + 6 H+ (R00790, EC 1.7.7.1). Catalysed by ferredoxin-nitrite reductase: 111482895.

## Further reactions
  Acetyl-CoA <=> Malonyl-CoA. ATP + Acetyl-CoA + HCO3- <=> ADP + Orthophosphate + Malonyl-CoA (R00742, EC 6.4.1.2). Catalysed by acetyl-CoA carboxylase, biotin carboxylase subunit: 111465985; acetyl-CoA carboxylase carboxyl transferase subunit alpha: 111466198, 111473299, 111474371, 111478180, 111479668; acetyl-CoA carboxylase carboxyl transferase subunit beta: accD (35588012); acetyl-CoA carboxylase biotin carboxyl carrier protein: 111465633, 111479981, 111492956, 111493574; acetyl-CoA carboxylase / biotin carboxylase 1: 111489057.
  3-Hydroxypropionyl-CoA <=> Propenoyl-CoA. 3-Hydroxypropionyl-CoA <=> Propenoyl-CoA + H2O (R03045, EC 4.2.1.17). Catalysed by enoyl-CoA hydratase: 111499066.
  Succinate <=> Fumarate. Quinone + Succinate <=> Hydroquinone + Fumarate (R02164, EC 1.3.5.1). Catalysed by succinate dehydrogenase (ubiquinone) flavoprotein subunit: 111483154; succinate dehydrogenase (ubiquinone) iron-sulfur subunit: 111481099, 111481863, 111486619.
  Fumarate <=> (S)-Malate. (S)-Malate <=> Fumarate + H2O (R01082, EC 4.2.1.2). Catalysed by fumarate hydratase, class II: 111482474, 111493132.
  Succinate semialdehyde <=> 4-Hydroxybutanoic acid. 4-Hydroxybutanoic acid + NADP+ <=> Succinate semialdehyde + H+ + NADPH (R09281, EC 1.1.1.-). Catalysed by glyoxylate/succinic semialdehyde reductase: 111479971, 111492780, 111493164.
  Crotonoyl-CoA <=> (S)-3-Hydroxybutanoyl-CoA. (S)-3-Hydroxybutanoyl-CoA <=> Crotonoyl-CoA + H2O (R03026, EC 4.2.1.17). Catalysed by enoyl-CoA hydratase: 111499066.
  Acetoacetyl-CoA <=> Acetyl-CoA. 2 Acetyl-CoA <=> CoA + Acetoacetyl-CoA (R00238, EC 2.3.1.9). Catalysed by acetyl-CoA C-acetyltransferase: 111468204, 111471655, 111486473.
  2-Oxoglutarate <=> Isocitrate. Isocitrate + NADP+ <=> 2-Oxoglutarate + CO2 + NADPH + H+ (R00267, EC 1.1.1.42). Catalysed by isocitrate dehydrogenase: 111487611, 111487821, 111489234, 111489818.
  Isocitrate <=> cis-Aconitate. Isocitrate <=> cis-Aconitate + H2O (R01900, EC 4.2.1.3). Catalysed by aconitate hydratase: 111468105, 111477733, 111485932, 111497319.
  cis-Aconitate <=> Citrate. Citrate <=> cis-Aconitate + H2O (R01325, EC 4.2.1.3). Catalysed by aconitate hydratase: 111468105, 111477733, 111485932, 111497319.
  Citrate <=> Acetyl-CoA. ATP + Citrate + CoA <=> ADP + Orthophosphate + Acetyl-CoA + Oxaloacetate (R00352, EC 2.3.3.8). Catalysed by ATP citrate (pro-S)-lyase: 111466495, 111467875, 111492005, 111494537, 111495992, 111496563, 111499083.
  Oxaloacetate + Acetyl-CoA <=> Citrate. Citrate + CoA <=> Acetyl-CoA + H2O + Oxaloacetate (R00351, EC 2.3.3.1). Catalysed by citrate synthase: 111469653, 111483841, 111488392, 111497935.
  Isocitrate <=> Oxalosuccinate. Isocitrate + NADP+ <=> Oxalosuccinate + NADPH + H+ (R01899, EC 1.1.1.42). Catalysed by isocitrate dehydrogenase: 111487611, 111487821, 111489234, 111489818.
  Oxalosuccinate <=> 2-Oxoglutarate. Oxalosuccinate <=> 2-Oxoglutarate + CO2 (R00268, EC 1.1.1.42). Catalysed by isocitrate dehydrogenase: 111487611, 111487821, 111489234, 111489818.
  2-Oxoglutarate <=> L-Glutamate. L-Glutamate + NADP+ + H2O <=> 2-Oxoglutarate + Ammonia + NADPH + H+ (R00248, EC 1.4.1.3, 1.4.1.4). Catalysed by glutamate dehydrogenase (NAD(P)+): 111466025, 111468854, 111478253, 111487364, 111490978; glutamate dehydrogenase (NADP+): 111479896, 111492975.
  2-Oxoadipate <=> (R)-2-Hydroxyglutarate. 2-Oxoadipate + Oxygen <=> (R)-2-Hydroxyglutarate + CO2 (R13011, EC 1.13.11.93). Catalysed by 2-oxoadipate dioxygenase/decarboxylase: 111496091.
  Glycine <=> L-Serine. 5,10-Methylenetetrahydrofolate + Glycine + H2O <=> Tetrahydrofolate + L-Serine (R00945, EC 2.1.2.1). Catalysed by glycine hydroxymethyltransferase: 111478793, 111479489, 111479708, 111480261, 111482831, 111483109, 111494472, 111495956, 111495957, 111497199, 111499000.
  L-Serine <=> Hydroxypyruvate. L-Serine + Glyoxylate <=> Hydroxypyruvate + Glycine (R00588, EC 2.6.1.45). Catalysed by alanine-glyoxylate transaminase / serine-glyoxylate transaminase / serine-pyruvate transaminase: 111484368, 111485474, 111497715.
  Hydroxypyruvate <=> D-Glycerate. D-Glycerate + NAD+ <=> Hydroxypyruvate + NADH + H+ (R01388, EC 1.1.1.29, 1.1.1.81). Catalysed by glycerate dehydrogenase: 111468468, 111486395; glyoxylate/hydroxypyruvate reductase: 111472755, 111472757.
  2-Phospho-D-glycerate <=> Phosphoenolpyruvate. 2-Phospho-D-glycerate <=> Phosphoenolpyruvate + H2O (R00658, EC 4.2.1.11). Catalysed by enolase 1/2/3: 111465484, 111471203, 111477992, 111482586, 111493370.
  5-Carboxy-2-pentenoyl-CoA <=> (3S)-3-Hydroxyadipyl-CoA. 5-Carboxy-2-pentenoyl-CoA + H2O <=> (3S)-3-Hydroxyadipyl-CoA (R06942, EC 4.2.1.17). Catalysed by enoyl-CoA hydratase: 111499066.
  (3S)-3-Hydroxyadipyl-CoA <=> 3-Oxoadipyl-CoA. (3S)-3-Hydroxyadipyl-CoA + NAD+ <=> 3-Oxoadipyl-CoA + NADH + H+ (R06941, EC 1.1.1.157). Catalysed by 3-hydroxybutyryl-CoA dehydrogenase: 111482724.
  Acetate <=> Acetyl-CoA. ATP + Acetate + CoA <=> AMP + Diphosphate + Acetyl-CoA (R00235, EC 6.2.1.1). Catalysed by acetyl-CoA synthetase: 111482451, 111489370; acetate/butyrate---CoA ligase: 111470789, 111474294, 111479361.
  Formate + Tetrahydrofolate <=> 10-Formyltetrahydrofolate. Tetrahydrofolate + Formate + ATP <=> ADP + Orthophosphate + 10-Formyltetrahydrofolate (R00943, EC 6.3.4.3). Catalysed by formate--tetrahydrofolate ligase: 111466569.
  5,10-Methylenetetrahydrofolate <=> 5-Methyltetrahydrofolate. 5-Methyltetrahydrofolate + NAD+ <=> 5,10-Methylenetetrahydrofolate + NADH + H+ (R07168, EC 1.5.1.54). Catalysed by methylenetetrahydrofolate reductase (NADH): 111469179, 111482941.
  (2R)-3-Sulfolactate <=> 3-Sulfopyruvate. (2R)-3-Sulfolactate + NAD+ <=> 3-Sulfopyruvate + NADH + H+ (R07136, EC 1.1.1.37). Catalysed by malate dehydrogenase: 111479208, 111494766, 111498914; malate dehydrogenase: 111471234, 111477593, 111480781, 111482765, 111484814, 111496925.
  L-Aspartate <=> 4-Phospho-L-aspartate. ATP + L-Aspartate <=> ADP + 4-Phospho-L-aspartate (R00480, EC 2.7.2.4). Catalysed by aspartate kinase: 111487804, 111488972; bifunctional aspartokinase / homoserine dehydrogenase 1: 111472020.
  4-Phospho-L-aspartate <=> L-Aspartate 4-semialdehyde. L-Aspartate 4-semialdehyde + Orthophosphate + NADP+ <=> 4-Phospho-L-aspartate + NADPH + H+ (R02291, EC 1.2.1.11). Catalysed by aspartate-semialdehyde dehydrogenase: 111487985, 111491326.
  3-Oxopropanoate <=> Acetyl-CoA. 3-Oxopropanoate + CoA + NAD+ <=> Acetyl-CoA + CO2 + NADH + H+ (R00705, EC 1.2.1.18, 1.2.1.27). Catalysed by malonate-semialdehyde dehydrogenase (acetylating) / methylmalonate-semialdehyde dehydrogenase: 111478665, 111485986.
  3-Oxopropanoate <=> Acetyl-CoA. 3-Oxopropanoate + CoA + NADP+ <=> Acetyl-CoA + CO2 + NADPH + H+ (R00706, EC 1.2.1.18). Catalysed by malonate-semialdehyde dehydrogenase (acetylating) / methylmalonate-semialdehyde dehydrogenase: 111478665, 111485986.
  D-Fructose 6-phosphate <=> D-Fructose 1,6-bisphosphate. ATP + D-Fructose 6-phosphate <=> ADP + D-Fructose 1,6-bisphosphate (R00756, EC 2.7.1.11). Catalysed by 6-phosphofructokinase 1: 111469242, 111478077, 111482815, 111485178, 111486396, 111492688, 111498337.
  Oxaloacetate <=> Phosphoenolpyruvate. ATP + Oxaloacetate <=> ADP + Phosphoenolpyruvate + CO2 (R00341, EC 4.1.1.49). Catalysed by phosphoenolpyruvate carboxykinase (ATP): 111469141, 111478035, 111480249, 111482814, 111497417.
  Sulfate <=> Adenylyl sulfate. ATP + Sulfate <=> Diphosphate + Adenylyl sulfate (R00529, EC 2.7.7.4). Catalysed by 3'-phosphoadenosine 5'-phosphosulfate synthase: 111479239, 111480215, 111499372.
  Adenylyl sulfate <=> 3'-Phosphoadenylyl sulfate. ATP + Adenylyl sulfate <=> ADP + 3'-Phosphoadenylyl sulfate (R00509, EC 2.7.1.25). Catalysed by adenylylsulfate kinase: 111472843, 111482821, 111483165, 111497257; 3'-phosphoadenosine 5'-phosphosulfate synthase: 111479239, 111480215, 111499372.
  Sulfite <=> Hydrogen sulfide. Hydrogen sulfide + 6 Oxidized ferredoxin + 3 H2O <=> Sulfite + 6 Reduced ferredoxin + 6 H+ (R00859, EC 1.8.7.1). Catalysed by sulfite reductase (ferredoxin): 111466481, 111485398.
  Acetaldehyde <=> Acetate. Acetaldehyde + NAD+ + H2O <=> Acetate + NADH + H+ (R00710, EC 1.2.1.3). Catalysed by aldehyde dehydrogenase (NAD+): 111477050, 111477051, 111480266, 111482755, 111490731, 111491755, 111496434, 111498024, 111499119; aldehyde dehydrogenase family 7 member A1: 111488616.
  Ethylene oxide <=> Ethylene glycol. Ethylene oxide + H2O <=> Ethylene glycol (R05842, EC 3.3.2.10). Catalysed by soluble epoxide hydrolase / lipid-phosphate phosphatase: 111482470.
  Glycolate <=> Glyoxylate. Glycolate + NADP+ <=> Glyoxylate + NADPH + H+ (R00465, EC 1.1.1.79). Catalysed by glyoxylate/hydroxypyruvate reductase: 111472755, 111472757; glyoxylate/succinic semialdehyde reductase: 111479971, 111492780, 111493164.
  Glycolate <=> Glyoxylate. Glycolate + Oxygen <=> Glyoxylate + Hydrogen peroxide (R00475, EC 1.1.3.15). Catalysed by (S)-2-hydroxy-acid oxidase: 111478373, 111479940, 111479944, 111492921, 111497126.
  Glycolate <=> Glyoxylate. Glycolate + NAD+ <=> Glyoxylate + NADH + H+ (R00717, EC 1.1.1.29). Catalysed by glycerate dehydrogenase: 111468468, 111486395.
  3-Hydroxypropanoate <=> 3-Oxopropanoate. 3-Hydroxypropanoate + NAD+ <=> 3-Oxopropanoate + NADH + H+ (R01608, EC 1.1.1.59). Catalysed by 3-hydroxyisobutyrate/3-hydroxypropionate dehydrogenase: 111495162.
  Succinate <=> Succinyl-CoA. ITP + Succinate + CoA <=> IDP + Orthophosphate + Succinyl-CoA (R00727, EC 6.2.1.4). Catalysed by succinyl-CoA synthetase alpha subunit: 111490037, 111495830; succinyl-CoA synthetase beta subunit: 111498139.
  Fumarate + Acetoacetate <=> 4-Fumarylacetoacetate. Acetoacetate + Fumarate <=> 4-Fumarylacetoacetate + H2O (R01364, EC 3.7.1.2). Catalysed by fumarylacetoacetase: 111478824, 111497025.
  (S)-Malate <=> Glyoxylate. (S)-Malate + CoA <=> Acetyl-CoA + H2O + Glyoxylate (R00472, EC 2.3.3.9). Catalysed by malate synthase: 111495138.
  Pyruvate <=> Phosphoenolpyruvate. ATP + Pyruvate <=> ADP + Phosphoenolpyruvate (R00200, EC 2.7.1.40). Catalysed by pyruvate kinase: 111466507, 111467769, 111470625, 111471200, 111471201, 111475842, 111477988, 111482565, 111482878, 111483663, 111490915, 111491658, 111494735, 111499365.
  Pyruvate <=> Acetyl-CoA. Pyruvate + CoA + NAD+ <=> Acetyl-CoA + CO2 + NADH + H+ (R00209, EC 1.2.1.104). Catalysed by pyruvate dehydrogenase E1 component subunit alpha: 111488634, 111493973, 111496066; pyruvate dehydrogenase E1 component subunit beta: 111488043, 111490432, 111497694; dihydrolipoyl dehydrogenase: 111470800, 111494297, 111499118; pyruvate dehydrogenase E2 component (dihydrolipoyllysine-residue acetyltransferase): 111471428, 111477148, 111477870, 111479913, 111487198, 111492896.
  (S)-3-Hydroxybutanoyl-CoA <=> Acetoacetyl-CoA. (S)-3-Hydroxybutanoyl-CoA + NADP+ <=> Acetoacetyl-CoA + NADPH + H+ (R01976, EC 1.1.1.157). Catalysed by 3-hydroxybutyryl-CoA dehydrogenase: 111482724.
  L-Glutamate <=> L-Glutamine. 2 L-Glutamate + 2 Oxidized ferredoxin <=> L-Glutamine + 2-Oxoglutarate + 2 Reduced ferredoxin + 2 H+ (R00021, EC 1.4.7.1). Catalysed by glutamate synthase (ferredoxin): 111469981, 111482225.
  L-Glutamate <=> L-Glutamine. 2 L-Glutamate + NAD+ <=> L-Glutamine + 2-Oxoglutarate + NADH + H+ (R00093, EC 1.4.1.14). Catalysed by glutamate synthase (NADH): 111467407, 111482791.
  L-Glutamate <=> 2-Oxoglutarate. L-Glutamate + NAD+ + H2O <=> 2-Oxoglutarate + Ammonia + NADH + H+ (R00243, EC 1.4.1.3). Catalysed by glutamate dehydrogenase (NAD(P)+): 111466025, 111468854, 111478253, 111487364, 111490978.
  2-Oxoglutarate <=> Succinyl-CoA. 2-Oxoglutarate + CoA + NAD+ <=> Succinyl-CoA + CO2 + NADH + H+ (R08549, EC 1.2.1.105). Catalysed by 2-oxoglutarate dehydrogenase E1 component: 111476586, 111477332, 111489009; dihydrolipoyl dehydrogenase: 111470800, 111494297, 111499118; 2-oxoglutarate dehydrogenase E2 component (dihydrolipoamide succinyltransferase): 111476401, 111480576.
  L-Glutamate <=> 4-Aminobutanoate. L-Glutamate <=> 4-Aminobutanoate + CO2 (R00261, EC 4.1.1.15). Catalysed by glutamate decarboxylase: 111487631, 111487640, 111487819, 111488884, 111489676, 111492798.
  4-Aminobutanoate <=> Succinate semialdehyde. 4-Aminobutanoate + Pyruvate <=> Succinate semialdehyde + L-Alanine (R10178, EC 2.6.1.96). Catalysed by 4-aminobutyrate---pyruvate transaminase: 111477042, 111479758, 111480372, 111483360, 111483362, 111483363, 111483365.
  L-Glutamate <=> L-Glutamyl-tRNA(Glu). tRNA(Glu) + L-Glutamate + ATP <=> L-Glutamyl-tRNA(Glu) + Diphosphate + AMP (R05578, EC 6.1.1.17). Catalysed by glutamyl-tRNA synthetase: 111468000, 111468159, 111468414.
